Sulfur metabolism in Propionibacterium acidipropionici (strain ATCC 4875 / DSM 20272 / JCM 6432 / NBRC 12425 / NCIMB 8070)
Subsystem of Path2Models BMID000000142179, a genome-scale metabolic model of Propionibacterium acidipropionici (strain ATCC 4875 / DSM 20272 / JCM 6432 / NBRC 12425 / NCIMB 8070). It holds 6 reactions and 6 genes.
The model assigns no subsystems; reactions are grouped by the KEGG pathway of their KEGG reaction, so a group may be only a fragment of its pathway. Arrows are two-way because the pipeline did not curate directions.

- acetate + L-cysteine zwitterion ⇌ O-acetyl-L-serine zwitterion + hydrogen sulfide in the intracellular. O3-acetyl-L-serine:hydrogen-sulfide 2-amino-2-carboxyethyltransferase (EC 2.5.1.47, 2.5.1.49, 2.5.1.65, 4.2.99.8), encoded by PACID_03960 or PACID_18580.
- CoA + O-acetyl-L-serine zwitterion ⇌ acetyl-CoA(4-) + L-serine in the intracellular. acetyl-CoA:L-serine O-acetyltransferase (EC 2.3.1.30), encoded by PACID_19440 or PACID_24870.
- H(+) + thioredoxin disulfide + adenosine 3',5'-bisphosphate + HSO(3)(-) ⇌ thioredoxin + 3'-phosphoadenosine-5'-phosphosulfate in the intracellular. adenosine 3',5'-bisphosphate,sulfite:oxidized-thioredoxin oxidoreductase (3'-phosphoadenosine-5'-phosphosulfate -forming) (EC 1.8.4.8), encoded by PACID_01710.
- H(+) + ATP + sulfate ⇌ diphosphate(3-) + adenosine 5'-phosphosulfate in the intracellular. ATP:sulfate adenylyltransferase (EC 2.7.7.4), encoded by PACID_01720.
- H(+) + sulfate + ADP ⇌ adenosine 5'-phosphosulfate + phosphate in the intracellular. ADP:sulfate adenylyltransferase (EC 2.7.7.5), encoded by PACID_01720.
- H2O + adenosine 5'-phosphosulfate ⇌ 2 H(+) + AMP + sulfate in the intracellular. Adenylylsulfate sulfohydrolase (EC 3.6.2.1), encoded by PACID_01720.

Genes: PACID_01720, PACID_03960, PACID_18580, PACID_19440, PACID_24870, PACID_01710